Arginine and proline metabolism in an organism or community that the file does not name
Subsystem of PS_utrecht_gapfilled_RCH2-larabinose (NJPBioInfoProjects/bf768_final_project_psimiae_database), a genome-scale metabolic model of an organism or community that the file does not name. It holds 7 reactions.
The model file names no subsystems; reactions are grouped by the subsystem or pathway that their identifiers have in BiGG, VMH, KEGG or MetaCyc, so a group may be only a fragment of its pathway.

1. L-glutamate 5-semialdehyde dehydratase (spontaneous) (rxn02374_c0)
   L-Glutamate5-semialdehyde => H2O + H+ + 1-Pyrroline-5-carboxylate  (cytosol)

2. L-Proline:NAD+ 5-oxidoreductase (rxn00929_c0), EC 1.5.1.2
   1-Pyrroline-5-carboxylate + NADH + 2 H+ => L-Proline + NAD  (cytosol)

3. Carbamoyl-phosphate:L-ornithine carbamoyltransferase (rxn01019_c0), EC 2.1.3.3
   Ornithine + Carbamoylphosphate => Citrulline + H+ + Phosphate  (cytosol)

4. L-Arginine iminohydrolase (rxn00395_c0), EC 3.5.3.6
   Citrulline + NH3 => L-Arginine + H2O  (cytosol)

5. L-ornithine carboxy-lyase (putrescine-forming) (rxn00470_c0), EC 4.1.1.17
   H+ + Ornithine => Putrescine + CO2  (cytosol)

6. carboxyspermidine:NADP+ oxidoreductase (rxn15947_c0), EC 1.5.1.-, 1.5.1.43
   NADPH + H+ + L-Aspartate4-semialdehyde + Putrescine => NADP + H2O + (2S)-2-amino-5-[(3-aminopropyl)amino]pentanoate  (cytosol)

7. carboxyspermidine carboxy-lyase (spermidine-forming) (rxn15949_c0), EC 4.1.1.96, 4.1.1.-
   H+ + (2S)-2-amino-5-[(3-aminopropyl)amino]pentanoate => Spermidine + CO2  (cytosol)